One subsystem of reconB (resendislab/Modeling_Heterogeneity_Cancer_Metabolism_MICOM), a genome-scale metabolic model of Homo sapiens: 9 reactions and 6 genes.

reaction | equation | compartment | EC | gene rule | PMID
serine C-palmitoyltransferase | H+ + L-serine + palmitoyl-CoA(4-) -> CO2 + 3-dehydrosphinganinium(1+) + coenzyme A(4-) | cytoplasm | 2.3.1.50 | SPTLC1 [HGNC:11277] and SPTLC2 [HGNC:11278] and SPTLC3 [HGNC:16253] | -
3-Dehydrosphinganine reductase | H+ + NADPH(4-) + 3-dehydrosphinganinium(1+) -> NADP(3-) + sphinganine(1+) | cytoplasm | 1.1.1.102 | KDSR [HGNC:4021] | -
dihydrosphingosine N-acyltransferase | sphinganine(1+) + fatty acyl-CoA -> 5 H+ + coenzyme A(4-) + dihydroceramide | cytoplasm | - | - | -
RE2675 | dioxygen + H+ + NADH(2-) + dihydroceramide -> 2 H2O + NAD(1-) + N-acylsphingosine | cytoplasm | - | - | 10722759, 10880336, 11937514, 8449895
Ceramide kinase | ATP(4-) + N-acylsphingosine -> ADP(3-) + H+ + N-acylsphingosine 1-phosphate(2-) | cytoplasm | 2.7.1.138 | CERK [HGNC:19256] | 11956206
Sphingomyelin synthase (homo sapiens) | phosphatidylcholine + N-acylsphingosine + H+ -> diglyceride + sphingomyelin d18:1(1+) | cytoplasm | - | SGMS1 [HGNC:29799] | 14685263
sphingomyelin deacylase | H2O + sphingomyelin d18:1(1+) -> fatty acid anion + sphingosylphosphocholine acid + H+ | cytoplasm | - | - | 12069827
S-Adenosyl-L-methionine:methylethanolamine phosphate N-methyltransferase Glycerophospholipid metabolism EC:2.1.1.103 | S-adenosyl-L-methionine + N-methylethanolaminium phosphate(1-) <-> 2 H+ + S-adenosyl-L-homocysteine + N,N-dimethylethanolamine phosphate | cytoplasm | 2.1.1.103 | - | 2403362
S-Adenosyl-L-methionine:phosphodimethylethanolamine N-methyltransferase Glycerophospholipid metabolism EC:2.1.1.103 | S-adenosyl-L-methionine + N,N-dimethylethanolamine phosphate <-> S-adenosyl-L-homocysteine + choline phosphate(1-) | cytoplasm | 2.1.1.103 | - | 2403362

Genes: KDSR, CERK, SPTLC1, SPTLC2, SPTLC3, SGMS1

Subsystem: Sphingolipid metabolism